One subsystem of AGORA2 Bacteroides sp 3 2 5, a genome-scale metabolic model of Bacteroides sp 3 2 5, version 2.01: 8 reactions and 8 genes.

reaction | equation | compartment | EC | gene rule | PMID
5aizc decarboxylase | 5-amino-1-(5-phospho-D-ribosyl)imidazole-4-carboxylate + proton → 5-amino-1-(5-phospho-D-ribosyl)imidazole + Carbon dioxide | cytosol | 4.1.1.21 | 457392.3.peg.3442 | -
5-Nucleotidase (IMP) | Water + IMP → Inosine + hydrogenphosphate | cytosol | 3.1.3.5, 3.1.3.99 | 457392.3.peg.1676 or 457392.3.peg.3669 or (457392.3.peg.606 and 457392.3.peg.607) | -
Purine-Nucleoside Phosphorylase (Inosine) | Inosine + hydrogenphosphate ⇌ Hypoxanthine + alpha-D-Ribose 1-phosphate | cytosol | 2.4.2.1, 2.4.2.15 | 457392.3.peg.1380 or 457392.3.peg.2735 | -
Purine-Nucleoside Phosphorylase (Deoxyinosine) | Deoxyinosine + hydrogenphosphate ⇌ 2-Deoxy-D-ribose 1-phosphate + Hypoxanthine | cytosol | 2.4.2.1, 2.4.2.4 | 457392.3.peg.1380 or 457392.3.peg.2735 | -
Purine-Nucleoside Phosphorylase (Deoxyadenosine) | 2-deoxyadenosine + hydrogenphosphate ⇌ 2-Deoxy-D-ribose 1-phosphate + Adenine | cytosol | 2.4.2.1 | 457392.3.peg.1380 or 457392.3.peg.2735 | -
Purine-Nucleoside Phosphorylase (Deoxyguanosine) | Deoxyguanosine + hydrogenphosphate ⇌ 2-Deoxy-D-ribose 1-phosphate + Guanine | cytosol | 2.4.2.1, 2.4.2.4 | 457392.3.peg.1380 or 457392.3.peg.2735 | -
Purine-Nucleoside Phosphorylase (Guanosine) | Guanosine + hydrogenphosphate ⇌ Guanine + alpha-D-Ribose 1-phosphate | cytosol | 2.4.2.1, 2.4.2.15 | 457392.3.peg.1380 or 457392.3.peg.2735 | -
xanthine phosphoribosyltransferase | 5-Phospho-alpha-D-ribose 1-diphosphate + Xanthine → Diphosphate + Xanthosine 5-phosphate | cytosol | 2.4.2.22, 2.4.2.8 | 457392.3.20.peg | -

Genes: 457392.3.peg.3442, 457392.3.peg.1676, 457392.3.peg.3669, 457392.3.peg.606, 457392.3.peg.607, 457392.3.peg.1380, 457392.3.peg.2735, 457392.3.20.peg

Subsystem: Purine catabolism